SRR9275321.asm1 (Gibbons-Lab/2021_microbiome_course_data): Metabolite Repair
Organism: an organism or community that the file does not name
8 reactions and 2 genes.
The model file names no subsystems; reactions are grouped by the subsystem or pathway that their identifiers have in BiGG, VMH, KEGG or MetaCyc, so a group may be only a fragment of its pathway.

1. NADH hydratase (NADHHR)
   H2O + NADH → (R)-NADHX  (cytosol)
   Genes: k141_34_260 (can also be spontaneous)

2. NADHX epimerase (NADHXE)
   Adenosine 5'-(3-{5-[(2S)-5-carbamoyl-2-hydroxy-3,4-dihydropyridin-1-yl]-5-deoxy-?-D-ribofuranosyl} dihydrogen diphosphate) ⇌ (R)-NADHX  (cytosol)
   Genes: k141_37_110

3. NADH hydratase (NADHHS)
   H2O + NADH → Adenosine 5'-(3-{5-[(2S)-5-carbamoyl-2-hydroxy-3,4-dihydropyridin-1-yl]-5-deoxy-?-D-ribofuranosyl} dihydrogen diphosphate)  (cytosol)
   Genes: k141_34_260 (can also be spontaneous)

4. NADHX dehydratase (NADHXD)
   ADP + Adenosine 5'-(3-{5-[(2S)-5-carbamoyl-2-hydroxy-3,4-dihydropyridin-1-yl]-5-deoxy-?-D-ribofuranosyl} dihydrogen diphosphate) → AMP + H+ + NADH + Phosphate  (cytosol)
   Genes: k141_37_110

5. NADPH hydratase (NADPHHR)
   H2O + NADPH → (R)-NADPHX  (cytosol)
   Genes: k141_34_260 (can also be spontaneous)

6. NADPHX epimerase (NADPHXE)
   (R)-NADPHX ⇌ (S)-NADPHX  (cytosol)
   Genes: k141_37_110

7. NADPHX dehydratase (NADPHXD)
   ADP + (S)-NADPHX → AMP + H+ + NADPH + Phosphate  (cytosol)
   Genes: k141_37_110

8. NADPH hydratase (NADPHHS)
   H2O + NADPH → (S)-NADPHX  (cytosol)
   Genes: k141_34_260 (can also be spontaneous)